One subsystem of SRR9205578.asm1 (Gibbons-Lab/2021_microbiome_course_data), a genome-scale metabolic model of an organism or community that the file does not name: 20 reactions and 16 genes.
The model file names no subsystems; reactions are grouped by the subsystem or pathway that their identifiers have in BiGG, VMH, KEGG or MetaCyc, so a group may be only a fragment of its pathway.

1. 3-hydroxyisobutyryl-CoA hydrolase, EC 3.1.2.4
   (S)-3-Hydroxyisobutyryl-CoA + H2O => 3-Hydroxy-2-methylpropanoate + CoA + H+  (cytosol)
   MetaNetX MNXR137943

2. Acyl CoA dehydrogenase  isobutyryl CoA, EC 1.3.99.2
   2 Isobutyryl-CoA + O2 => 2 2-Methylprop-2-enoyl-CoA + 2 H2O  (cytosol)
   MetaNetX MNXR95362

3. Dihydroxy-acid dehydratase (2,3-dihydroxy-3-methylbutanoate), EC 4.2.1.9
   (R)-2,3-Dihydroxy-3-methylbutanoate => 3-Methyl-2-oxobutanoate + H2O  (cytosol)
   Genes: k141_11_76
   Rhea 24809, 24810; KEGG R04441; MetaNetX MNXR97358

4. 2-isopropylmalate synthase, EC 2.3.3.13
   3-Methyl-2-oxobutanoate + Acetyl-CoA + H2O => 3-Carboxy-3-hydroxy-4-methylpentanoate + CoA + H+  (cytosol)
   Genes: k141_12_121 or k141_22_34
   Rhea 21524, 21525; KEGG R01213; MetaNetX MNXR100879

5. 2-isopropylmalate hydratase, EC 4.2.1.33
   2-Isopropylmaleate + H2O <=> 3-Carboxy-3-hydroxy-4-methylpentanoate  (cytosol)
   Genes: k141_6_89 or k141_6_90 or (k141_6_89 and k141_6_90)
   Rhea 16293, 16294; KEGG R03968; MetaNetX MNXR100826

6. Valine transaminase, EC 2.6.1.42, 2.6.1.6
   2-Oxoglutarate + L-Valine <=> 3-Methyl-2-oxobutanoate + L-Glutamate  (cytosol)
   Genes: k141_6_151
   Rhea 24813, 24814; KEGG R01214; MetaNetX MNXR96230

7. Valine-pyruvate aminotransferase, EC 2.6.1.66
   3-Methyl-2-oxobutanoate + L-Alanine <=> Pyruvate + L-Valine  (cytosol)
   Genes: k141_23_237
   Rhea 22912, 22913; KEGG R01215; MetaNetX MNXR105217

8. 2-aceto-2-hydroxybutanoate synthase, EC 2.2.1.6
   2-Oxobutanoate + H+ + Pyruvate => (S)-2-Aceto-2-hydroxybutanoate + CO2  (cytosol)
   Genes: k141_23_73 or k141_43_35 or k141_6_239 or (k141_23_73 and k141_6_239)
   Rhea 27654, 27655; KEGG R08648; MetaNetX MNXR95260

9. Ketol-acid reductoisomerase (2-Acetolactate), EC 1.1.1.86
   (S)-2-Aceto-2-hydroxybutanoate + H+ + NADPH <=> (R)-2,3-Dihydroxy-3-methylpentanoate + NADP+  (cytosol)
   Genes: k141_0_36
   Rhea 13493, 13494; MetaNetX MNXR100902

10. Dihydroxy-acid dehydratase (2,3-dihydroxy-3-methylpentanoate), EC 4.2.1.9
   (R)-2,3-Dihydroxy-3-methylpentanoate => (S)-3-Methyl-2-oxopentanoate + H2O  (cytosol)
   Genes: k141_11_76
   Rhea 27694, 27695; KEGG R05070; MetaNetX MNXR97359

11. Isoleucine transaminase, EC 2.6.1.42
   2-Oxoglutarate + L-Isoleucine <=> (S)-3-Methyl-2-oxopentanoate + L-Glutamate  (cytosol)
   Genes: k141_6_151
   Rhea 24801, 24802; KEGG R02199; MetaNetX MNXR96228

12. Leucine transaminase, EC 2.6.1.42, 2.6.1.6, 2.6.1.67
   2-Oxoglutarate + L-Leucine <=> 4-Methyl-2-oxopentanoate + L-Glutamate  (cytosol)
   Genes: k141_6_151
   Rhea 18321, 18322; KEGG R01090; MetaNetX MNXR96229

13. Acetolactate synthase, EC 2.2.1.6
   H+ + 2 Pyruvate => (S)-2-Acetolactate + CO2  (cytosol)
   Genes: k141_23_73 or k141_6_2 or k141_6_239 or (k141_23_73 and k141_6_239)
   Rhea 25249, 25250; KEGG R00226; MetaNetX MNXR95271

14. Ketol-acid reductoisomerase (2,3-dihydroxy-3-methylbutanoate), EC 1.1.1.383, 1.1.1.86
   (R)-2,3-Dihydroxy-3-methylbutanoate + NADP+ <=> (S)-2-Acetolactate + H+ + NADPH  (cytosol)
   Genes: k141_0_36
   Rhea 22068, 22069; KEGG R04439; MetaNetX MNXR97523

15. 3-isopropylmalate dehydrogenase, EC 1.1.1.85
   3-Carboxy-2-hydroxy-4-methylpentanoate + NAD+ => 3-Carboxy-4-methyl-2-oxopentanoate + H+ + NADH  (cytosol)
   Genes: k141_12_270 or k141_6_215
   Rhea 10892, 10893; KEGG R04426; MetaNetX MNXR100878

16. 2-Oxo-4-methyl-3-carboxypentanoate decarboxylation, EC 1.1.1.85
   3-Carboxy-4-methyl-2-oxopentanoate + H+ => 4-Methyl-2-oxopentanoate + CO2  (cytosol)
   Genes: k141_12_270 or k141_6_215 (can also be spontaneous)
   Rhea 25078, 25079; KEGG R01652; MetaNetX MNXR102180

17. 3-isopropylmalate dehydratase, EC 4.2.1.33
   3-Carboxy-2-hydroxy-4-methylpentanoate <=> 2-Isopropylmaleate + H2O  (cytosol)
   Genes: k141_6_89 or k141_6_90 or (k141_6_89 and k141_6_90)
   Rhea 10676, 10677; KEGG R04001; MetaNetX MNXR100827

18. Methylmalonate semialdehyde dehydrogenase, EC 1.2.1.27
   2-Methyl-3-oxopropanoate + CoA + NAD+ => CO2 + NADH + Propanoyl-CoA  (cytosol)
   Genes: k141_12_83
   KEGG R00922; MetaNetX MNXR101662

19. L-threonine deaminase, EC 4.3.1.19
   L-Threonine => 2-Oxobutanoate + Ammonium  (cytosol)
   Genes: k141_23_73 or k141_6_2 or k141_7_17
   Rhea 22108, 22109; KEGG R00996; MetaNetX MNXR104714

20. Isoleucine biosynthesi step i
   2-Oxobutanoate + Hydroxy ethyl Thiamin diphosphate => (S)-2-Aceto-2-hydroxybutanoate + Thiamine diphosphate  (cytosol)
   Genes: k141_23_73
   MetaNetX MNXR105294

Genes: k141_23_73, k141_43_35, k141_6_239, k141_6_2, k141_11_76, k141_6_151, k141_12_270, k141_6_215, k141_6_89, k141_6_90, k141_12_121, k141_22_34, k141_0_36, k141_12_83, k141_7_17, k141_23_237

Subsystem: Valine, leucine, and isoleucine metabolism